A KEGG organism pathway
Organism: Kwoniella pini (Eukaryotes > Fungi > Basidiomycetes > Tremellomycetes) (part 6 of 8)
Derived from the reference map by orthology, which does not show that the pathway is active here.

Further reactions
  Mercaptopyruvate <=> L-Cysteine. L-Cysteine + 2-Oxoglutarate <=> Mercaptopyruvate + Glutamate (R00896, EC 2.6.1.1). Catalysed by aspartate aminotransferase, cytoplasmic: I206_106307; aspartate aminotransferase, mitochondrial: I206_106733, I206_106720.
  Phosphoenolpyruvate <=> Pyruvate. Nucleoside triphosphate + Pyruvate <=> NDP + Phosphoenolpyruvate (R02320, EC 2.7.1.40). Catalysed by pyruvate kinase: I206_106661.
  Glyoxylate <=> Glycolate. Glycolate + NAD+ <=> Glyoxylate + NADH + H+ (R00717, EC 1.1.1.26). Catalysed by glyoxylate reductase: I206_106773, I206_106615.
  2-Oxoglutarate <=> Succinyl-CoA. 2-Oxoglutarate + CoA + NAD+ <=> Succinyl-CoA + CO2 + NADH + H+ (R08549, EC 1.2.1.105). Catalysed by 2-oxoglutarate dehydrogenase E1 component: I206_103504; dihydrolipoyl dehydrogenase: I206_101606; 2-oxoglutarate dehydrogenase E2 component (dihydrolipoamide succinyltransferase): I206_103592.
  trans,trans-Farnesyl diphosphate <=> Squalene. 2 trans,trans-Farnesyl diphosphate + NADPH + H+ <=> Squalene + 2 Diphosphate + NADP+ (R06223, EC 2.5.1.21). Catalysed by farnesyl-diphosphate farnesyltransferase: I206_102396.
  Lanosterol <=> 4,4-Dimethyl-5alpha-cholesta-8,14,24-trien-3beta-ol. Lanosterol + 6 Reduced ferredoxin + 6 H+ + 3 Oxygen <=> 4,4-Dimethyl-5alpha-cholesta-8,14,24-trien-3beta-ol + Formate + 6 Oxidized ferredoxin + 4 H2O (R12323, EC 1.14.15.36). Catalysed by sterol 14alpha-demethylase: I206_104368.
  Succinate semialdehyde <=> 2,4-Dihydroxyhept-2-enedioate. Succinate semialdehyde + Pyruvate <=> 2,4-Dihydroxyhept-2-enedioate (R01647, EC 4.1.2.52). Catalysed by 4-hydroxy-2-oxoheptanedioate aldolase: I206_100246 (30169448), I206_107305 (30173520).
  2-Methylpropanoyl-CoA <=> 2-Methylprop-2-enoyl-CoA. 2-Methylpropanoyl-CoA + Acceptor <=> 2-Methylprop-2-enoyl-CoA + Reduced acceptor (R02661, EC 1.3.8.5, 1.3.8.7). Catalysed by acyl-CoA dehydrogenase: I206_100769, I206_101935; short-chain 2-methylacyl-CoA dehydrogenase: I206_104907.
  2-Methylprop-2-enoyl-CoA <=> (S)-3-Hydroxyisobutyryl-CoA. 2-Methylprop-2-enoyl-CoA + H2O <=> (S)-3-Hydroxyisobutyryl-CoA (R04224, EC 4.2.1.17). Catalysed by enoyl-CoA hydratase: I206_103821.
  (S)-3-Hydroxyisobutyryl-CoA <=> (S)-3-Hydroxyisobutyrate. (S)-3-Hydroxyisobutyryl-CoA + H2O <=> CoA + (S)-3-Hydroxyisobutyrate (R05064, EC 3.1.2.4). Catalysed by 3-hydroxyisobutyryl-CoA hydrolase: I206_103972.
  (S)-Methylmalonate semialdehyde <=> Propanoyl-CoA. (S)-Methylmalonate semialdehyde + CoA + NAD+ <=> Propanoyl-CoA + CO2 + NADH + H+ (R00935, EC 1.2.1.27). Catalysed by malonate-semialdehyde dehydrogenase (acetylating) / methylmalonate-semialdehyde dehydrogenase: I206_106055.
  (S)-Methylmalonate semialdehyde <=> Methylmalonate. (S)-Methylmalonate semialdehyde + NAD+ + H2O <=> Methylmalonate + NADH + H+ (R03869, EC 1.2.1.3). Catalysed by aldehyde dehydrogenase (NAD+): I206_104517, I206_107240, I206_106741; aldehyde dehydrogenase family 7 member A1: I206_106391.
  (S)-Methylmalonate semialdehyde <=> L-3-Aminoisobutanoate. L-3-Aminoisobutanoate + 2-Oxoglutarate <=> (S)-Methylmalonate semialdehyde + L-Glutamate (R04188, EC 2.6.1.22). Catalysed by 4-aminobutyrate aminotransferase / (S)-3-amino-2-methylpropionate transaminase: I206_107508.
  2-Methylpropanoyl-CoA <=> [Dihydrolipoyllysine-residue (2-methylpropanoyl)transferase] S-(2-methylpropanoyl)dihydrolipoyllysine. 2-Methylpropanoyl-CoA + Enzyme N6-(dihydrolipoyl)lysine <=> CoA + [Dihydrolipoyllysine-residue (2-methylpropanoyl)transferase] S-(2-methylpropanoyl)dihydrolipoyllysine (R02662, EC 2.3.1.168). Catalysed by 2-oxoisovalerate dehydrogenase E2 component (dihydrolipoyl transacylase): I206_101228.
  Phosphatidylcholine <=> Phosphatidate. Phosphatidylcholine + H2O <=> Phosphatidate + Choline (R01310, EC 3.1.4.4). Catalysed by phospholipase D1/2: I206_104509 (30170409), I206_107484 (30174182).
  2-Phenylacetamide <=> Phenylacetic acid. 2-Phenylacetamide + H2O <=> Phenylacetic acid + Ammonia (R02540, EC 3.5.1.4). Catalysed by amidase: I206_101028 (30168667), I206_107509 (30174206), I206_102184 (30175092), I206_102204 (30175941).
  3-Fumarylpyruvate <=> Fumarate + Pyruvate. 3-Fumarylpyruvate + H2O <=> Fumarate + Pyruvate (R01085, EC 3.7.1.5). Catalysed by acylpyruvate hydrolase: I206_101966 (30175312).
  L-Phenylalanine <=> Phenethylamine. L-Phenylalanine <=> Phenethylamine + CO2 (R00699, EC 4.1.1.28). Catalysed by aromatic-L-amino-acid/L-tryptophan decarboxylase: I206_101698.
  Mandelonitrile <=> Prunasin. Prunasin + H2O <=> Mandelonitrile + D-Glucose (R02558, EC 3.2.1.21). Catalysed by beta-glucosidase: I206_107839 (30174540); beta-glucosidase: I206_100213 (30169481), I206_102977 (30171699), I206_105671 (30171796), I206_105421 (30172042).
  Prunasin <=> Amygdalin. Prunasin + D-Glucose <=> Amygdalin + H2O (R02985, EC 3.2.1.21). Catalysed by beta-glucosidase: I206_107839; beta-glucosidase: I206_100213, I206_102977, I206_105671, I206_105421.
  Isoquercitrin <=> Rutin. Rutin + H2O <=> Isoquercitrin + beta-L-Rhamnose (R13063, EC 3.2.1.40). Catalysed by alpha-L-rhamnosidase: I206_105172 (30172287).
  Quercetin <=> Isoquercitrin. Isoquercitrin + H2O <=> Quercetin + beta-D-Glucose (R13065, EC 3.2.1.21). Catalysed by beta-glucosidase: I206_100213, I206_102977, I206_105671, I206_105421.
  D-Ribulose 5-phosphate <=> D-Ribulose. ATP + D-Ribulose <=> ADP + D-Ribulose 5-phosphate (R01526, EC 2.7.1.47). Catalysed by D-ribulokinase: I206_101866 (30175412).
  GMP <=> GDP. GDP + H2O <=> GMP + Orthophosphate (R00328, EC 3.6.1.5). Catalysed by Golgi apyrase: I206_106952.
  GDP <=> GTP. GTP + H2O <=> GDP + Orthophosphate (R00335, EC 3.6.1.5). Catalysed by Golgi apyrase: I206_106952.
  Guanosine 3'-diphosphate 5'-triphosphate <=> Guanosine 3',5'-bis(diphosphate). Guanosine 3'-diphosphate 5'-triphosphate + H2O <=> Guanosine 3',5'-bis(diphosphate) + Orthophosphate (R03409, EC 3.6.1.11). Catalysed by exopolyphosphatase: I206_107593 (30174295).
  Guanosine 3',5'-bis(diphosphate) <=> GDP. Guanosine 3',5'-bis(diphosphate) + H2O <=> GDP + Diphosphate (R00336, EC 3.1.7.2). Catalysed by guanosine-3',5'-bis(diphosphate) 3'-pyrophosphohydrolase: I206_104645 (30170550).
  GDP <=> GTP. GTP + Pyruvate <=> GDP + Phosphoenolpyruvate (R00430, EC 2.7.1.40). Catalysed by pyruvate kinase: I206_106661.
  GTP <=> 3',5'-Cyclic GMP. GTP <=> 3',5'-Cyclic GMP + Diphosphate (R00434, EC 4.6.1.1). Catalysed by adenylate cyclase: I206_106203 (30173397).
  Xanthosine 5'-phosphate <=> Xanthosine. Xanthosine 5'-phosphate + H2O <=> Xanthosine + Orthophosphate (R02719, EC 3.1.3.5). Catalysed by 5'-nucleotidase: I206_107262.
  dGTP <=> dGMP. dGTP + H2O <=> dGMP + Diphosphate (R01855, EC 3.6.1.-). Catalysed by XTP/dITP diphosphohydrolase: I206_103987 (30172808).
  Deoxyguanosine <=> dGMP. dGMP + H2O <=> Deoxyguanosine + Orthophosphate (R01968, EC 3.1.3.5, 3.1.3.89). Catalysed by 5'-nucleotidase: I206_107262; 5'-deoxynucleotidase: I206_101437 (30174961).
  Dihydrofolate <=> Folate. Dihydrofolate + NAD+ <=> Folate + NADH + H+ (R02235, EC 1.5.1.3). Catalysed by dihydrofolate reductase: I206_102017.
  Folate <=> Tetrahydrofolate. Tetrahydrofolate + 2 NAD+ <=> Folate + 2 NADH + 2 H+ (R00937, EC 1.5.1.3). Catalysed by dihydrofolate reductase: I206_102017.
  5,10-Methylenetetrahydrofolate <=> 5-Methyltetrahydrofolate. 5-Methyltetrahydrofolate + NADP+ <=> 5,10-Methylenetetrahydrofolate + NADPH + H+ (R01224, EC 1.5.1.53). Catalysed by methylenetetrahydrofolate reductase (NADPH): I206_103935 (30172861), I206_106440 (30175613).
  Folinic acid <=> 5,10-Methenyltetrahydrofolate. ATP + Folinic acid + H+ <=> ADP + Orthophosphate + 5,10-Methenyltetrahydrofolate (R02301, EC 6.3.3.2). Catalysed by 5-formyltetrahydrofolate cyclo-ligase: I206_101313 (30168380).
  Tetrahydrofolate <=> 10-Formyltetrahydrofolate. L-Methionyl-tRNA + 10-Formyltetrahydrofolate <=> Tetrahydrofolate + N-Formylmethionyl-tRNA (R03940, EC 2.1.2.9). Catalysed by methionyl-tRNA formyltransferase: I206_105562 (30171904).
  Tetrahydrofolate <=> 5,10-Methenyltetrahydrofolate. 5'-Phosphoribosylglycinamide + 5,10-Methenyltetrahydrofolate + H2O <=> 5'-Phosphoribosyl-N-formylglycinamide + Tetrahydrofolate (R04326, EC 2.1.2.2). Catalysed by phosphoribosylglycinamide formyltransferase: I206_100457.
  Folate <=> Tetrahydrofolate. Tetrahydrofolate + 2 NADP+ <=> Folate + 2 NADPH + 2 H+ (R00940, EC 1.5.1.3). Catalysed by dihydrofolate reductase: I206_102017.
  Dihydrofolate <=> Folate. Dihydrofolate + NADP+ <=> Folate + NADPH + H+ (R02236, EC 1.5.1.3). Catalysed by dihydrofolate reductase: I206_102017.
  Thiosulfate <=> Sulfite. Thiosulfate + Cyanide ion <=> Sulfite + Thiocyanate (R01931, EC 2.8.1.1). Catalysed by thiosulfate/3-mercaptopyruvate sulfurtransferase: I206_104815, I206_107330.
  Sulfate <=> Adenylyl sulfate. ADP + Sulfate <=> Orthophosphate + Adenylyl sulfate (R00530, EC 2.7.7.5). Catalysed by sulfate adenylyltransferase (ADP) / ATP adenylyltransferase: I206_100877 (30168818).
  Adenylyl sulfate <=> P1,P4-Bis(5'-adenosyl)tetraphosphate. Adenylyl sulfate + ATP <=> Sulfate + P1,P4-Bis(5'-adenosyl)tetraphosphate (R01618, EC 2.7.7.53). Catalysed by sulfate adenylyltransferase (ADP) / ATP adenylyltransferase: I206_100877.
  ADP <=> AMP. ADP + H2O <=> AMP + Orthophosphate (R00122, EC 3.6.1.5). Catalysed by Golgi apyrase: I206_106952.
  AMP <=> Adenosine. ATP + Adenosine <=> ADP + AMP (R00185, EC 2.7.1.20). Catalysed by adenosine kinase: I206_101405 (30174994).
  AMP <=> Adenine. AMP + Diphosphate <=> Adenine + 5-Phospho-alpha-D-ribose 1-diphosphate (R00190, EC 2.4.2.7). Catalysed by adenine phosphoribosyltransferase: I206_101462 (30174935).
  P1,P4-Bis(5'-adenosyl)tetraphosphate <=> ADP. ADP + ATP <=> Orthophosphate + P1,P4-Bis(5'-adenosyl)tetraphosphate (R00126, EC 2.7.7.53). Catalysed by sulfate adenylyltransferase (ADP) / ATP adenylyltransferase: I206_100877.
  ATP <=> 3',5'-Cyclic AMP. ATP <=> 3',5'-Cyclic AMP + Diphosphate (R00089, EC 4.6.1.1). Catalysed by adenylate cyclase: I206_106203.
  dATP <=> dADP. dATP + Pyruvate <=> dADP + Phosphoenolpyruvate (R01138, EC 2.7.1.40). Catalysed by pyruvate kinase: I206_106661.
  dADP <=> dAMP. ATP + dAMP <=> ADP + dADP (R01547, EC 2.7.4.3). Catalysed by adenylate kinase: I206_100926; adenylate kinase: I206_102776.
  dAMP <=> Deoxyadenosine. dAMP + H2O <=> Deoxyadenosine + Orthophosphate (R02088, EC 3.1.3.5, 3.1.3.89). Catalysed by 5'-nucleotidase: I206_107262; 5'-deoxynucleotidase: I206_101437.
  Hydrogen sulfide <=> S-Sulfanylglutathione. Hydrogen sulfide + Glutathione + Quinone <=> S-Sulfanylglutathione + Hydroquinone (R11929, EC 1.8.5.8). Catalysed by eukaryotic sulfide quinone oxidoreductase: I206_100889 (30168806).
  L-Methionine <=> L-Methionine S-oxide. L-Methionine + Thioredoxin disulfide + H2O <=> L-Methionine S-oxide + Thioredoxin (R02025, EC 1.8.4.14). Catalysed by L-methionine (R)-S-oxide reductase: I206_104971 (30170879).
  1-(5'-Phosphoribosyl)-5-amino-4-imidazolecarboxamide <=> 5-Amino-4-imidazolecarboxyamide. 1-(5'-Phosphoribosyl)-5-amino-4-imidazolecarboxamide + Diphosphate <=> 5-Amino-4-imidazolecarboxyamide + 5-Phospho-alpha-D-ribose 1-diphosphate (R04378, EC 2.4.2.7). Catalysed by adenine phosphoribosyltransferase: I206_101462.
  Dimethylallyl diphosphate <=> tRNA containing 6-isopentenyladenosine. Dimethylallyl diphosphate + tRNA adenine <=> Diphosphate + tRNA containing 6-isopentenyladenosine (R01122, EC 2.5.1.75). Catalysed by tRNA dimethylallyltransferase: I206_104071 (30172722).
  3-Methyl-2-oxobutanoic acid <=> [Dihydrolipoyllysine-residue (2-methylpropanoyl)transferase] S-(2-methylpropanoyl)dihydrolipoyllysine. 3-Methyl-2-oxobutanoic acid + Enzyme N6-(lipoyl)lysine <=> [Dihydrolipoyllysine-residue (2-methylpropanoyl)transferase] S-(2-methylpropanoyl)dihydrolipoyllysine + CO2 (R01701, EC 1.2.4.4). Catalysed by 2-oxoisovalerate dehydrogenase E1 component subunit alpha: I206_107765; 2-oxoisovalerate dehydrogenase E1 component subunit beta: I206_104097.
  2-Oxobutanoate <=> 2-(alpha-Hydroxypropyl)thiamine diphosphate. 2-Oxobutanoate + Thiamin diphosphate <=> 2-(alpha-Hydroxypropyl)thiamine diphosphate + CO2 (R10996, EC 1.2.4.4). Catalysed by 2-oxoisovalerate dehydrogenase E1 component subunit alpha: I206_107765; 2-oxoisovalerate dehydrogenase E1 component subunit beta: I206_104097.
  2-(alpha-Hydroxypropyl)thiamine diphosphate <=> Enzyme N6-(S-propyldihydrolipoyl)lysine. 2-(alpha-Hydroxypropyl)thiamine diphosphate + Enzyme N6-(lipoyl)lysine <=> Enzyme N6-(S-propyldihydrolipoyl)lysine + Thiamin diphosphate (R10997, EC 1.2.4.4). Catalysed by 2-oxoisovalerate dehydrogenase E1 component subunit alpha: I206_107765; 2-oxoisovalerate dehydrogenase E1 component subunit beta: I206_104097.
  (S)-3-Methyl-2-oxopentanoic acid <=> [Dihydrolipoyllysine-residue (2-methylpropanoyl)transferase] S-(2-methylbutanoyl)dihydrolipoyllysine. (S)-3-Methyl-2-oxopentanoic acid + Enzyme N6-(lipoyl)lysine <=> [Dihydrolipoyllysine-residue (2-methylpropanoyl)transferase] S-(2-methylbutanoyl)dihydrolipoyllysine + CO2 (R04225, EC 1.2.4.4). Catalysed by 2-oxoisovalerate dehydrogenase E1 component subunit alpha: I206_107765; 2-oxoisovalerate dehydrogenase E1 component subunit beta: I206_104097.
  (S)-2-Methylbutanoyl-CoA <=> [Dihydrolipoyllysine-residue (2-methylpropanoyl)transferase] S-(2-methylbutanoyl)dihydrolipoyllysine. (S)-2-Methylbutanoyl-CoA + Enzyme N6-(dihydrolipoyl)lysine <=> CoA + [Dihydrolipoyllysine-residue (2-methylpropanoyl)transferase] S-(2-methylbutanoyl)dihydrolipoyllysine (R03174, EC 2.3.1.168). Catalysed by 2-oxoisovalerate dehydrogenase E2 component (dihydrolipoyl transacylase): I206_101228.
  D-Fructose <=> D-Fructose 6-phosphate. ATP + D-Fructose <=> ADP + D-Fructose 6-phosphate (R00760, EC 2.7.1.1). Catalysed by hexokinase: I206_103359, I206_102846.
  D-Fructose 1-phosphate <=> Glycerone phosphate. D-Fructose 1-phosphate <=> Glycerone phosphate + D-Glyceraldehyde (R02568, EC 4.1.2.13). Catalysed by fructose-bisphosphate aldolase, class II: I206_103665, I206_106581.
  alpha-D-Glucose <=> beta-D-Glucose (R01602, EC 5.1.3.3). Catalysed by aldose 1-epimerase: I206_101022, I206_103000, I206_106816.
  beta-D-Glucose <=> beta-D-Glucose 6-phosphate. ATP + beta-D-Glucose <=> ADP + beta-D-Glucose 6-phosphate (R01600, EC 2.7.1.1). Catalysed by hexokinase: I206_103359, I206_102846.
  alpha-D-Glucose <=> Dextrin. Dextrin + H2O <=> D-Glucose + Dextrin (R01791, EC 3.2.1.3). Catalysed by glucoamylase: I206_107766 (30174468).
  CMP <=> Cytidine. CMP + H2O <=> Cytidine + Orthophosphate (R00511, EC 3.1.3.5). Catalysed by 5'-nucleotidase: I206_107262.
  Cytidine <=> Uridine. Cytidine + H2O <=> Uridine + Ammonia (R01878, EC 3.5.4.5). Catalysed by cytidine deaminase: I206_100253 (30169441).
  Malonate <=> Malonyl-CoA. ATP + Malonate + CoA <=> AMP + Diphosphate + Malonyl-CoA (R12300, EC 6.2.1.76, 6.2.1.-). Catalysed by malonyl-CoA/methylmalonyl-CoA synthetase: I206_100149.
  Uracil <=> Pseudouridine 5'-phosphate. Uracil + D-Ribose 5-phosphate <=> Pseudouridine 5'-phosphate + H2O (R01055, EC 4.2.1.70). Catalysed by pseudouridylate synthase / pseudouridine kinase: I206_102781 (30171505).
  CMP <=> Cytidine. ATP + Cytidine <=> ADP + CMP (R00513, EC 2.7.1.48). Catalysed by uridine kinase: I206_105274 (30172186).
  CMP <=> Cytidine. UTP + Cytidine <=> UDP + CMP (R00516). Catalysed by uridine kinase: I206_105274.
  CMP <=> Cytidine. GTP + Cytidine <=> GDP + CMP (R00517, EC 2.7.1.48). Catalysed by uridine kinase: I206_105274.
  CMP <=> Cytidine. dATP + Cytidine <=> dADP + CMP (R01548). Catalysed by uridine kinase: I206_105274.
  CMP <=> Cytidine. dGTP + Cytidine <=> dGDP + CMP (R02091). Catalysed by uridine kinase: I206_105274.
  CMP <=> Cytidine. dCTP + Cytidine <=> dCDP + CMP (R02371). Catalysed by uridine kinase: I206_105274.
  CMP <=> Cytidine. dUTP + Cytidine <=> dUDP + CMP (R02372). Catalysed by uridine kinase: I206_105274.
  CTP <=> CDP. CTP + H2O <=> CDP + Orthophosphate (R00569, EC 3.6.1.5). Catalysed by Golgi apyrase: I206_106952.
  CDP <=> CMP. ATP + CMP <=> ADP + CDP (R00512, EC 2.7.4.14). Catalysed by UMP-CMP kinase: I206_106978.
  CDP <=> CMP. CDP + H2O <=> CMP + Orthophosphate (R00514, EC 3.6.1.5). Catalysed by Golgi apyrase: I206_106952.
  UTP <=> UDP. UTP + H2O <=> UDP + Orthophosphate (R00159, EC 3.6.1.5). Catalysed by Golgi apyrase: I206_106952.
  dUDP <=> dUMP. ATP + dUMP <=> ADP + dUDP (R02098, EC 2.7.4.9). Catalysed by dTMP kinase: I206_100338.
  dUMP <=> dCMP. dCMP + H2O <=> dUMP + Ammonia (R01663, EC 3.5.4.12). Catalysed by dCMP deaminase: I206_103588 (30169777).
  D-Proline <=> 1-Pyrroline-2-carboxylate. D-Proline + Oxygen <=> 1-Pyrroline-2-carboxylate + Hydrogen peroxide (R02894, EC 1.4.3.3). Catalysed by D-amino-acid oxidase: I206_105146, I206_104452, I206_107375.
  Cadaverine <=> 5-Aminopentanal. Cadaverine + H2O + Oxygen <=> 5-Aminopentanal + Ammonia + Hydrogen peroxide (R06740, EC 1.4.3.21). Catalysed by primary-amine oxidase: I206_104519 (30170419), I206_102994 (30171716), I206_105306 (30172153), I206_101707 (30174695), I206_101331 (30175070).
  (S)-2,3,4,5-Tetrahydropyridine-2-carboxylate <=> L-Pipecolate. L-Pipecolate + Oxygen <=> (S)-2,3,4,5-Tetrahydropyridine-2-carboxylate + Hydrogen peroxide (R02204, EC 1.5.3.7). Catalysed by sarcosine oxidase / L-pipecolate oxidase: I206_100887, I206_104502, I206_104534, I206_102980, I206_103960.
  D-Serine <=> Pyruvate. D-Serine <=> Pyruvate + Ammonia (R00221, EC 4.3.1.18). Catalysed by D-serine ammonia-lyase: I206_103774 (30176092).
  L-Serine <=> Dehydroalanine. L-Serine <=> Dehydroalanine + H2O (R00590, EC 4.3.1.17). Catalysed by L-serine/L-threonine ammonia-lyase: I206_105774, I206_105804.
  L-Serine <=> L-Cysteine. L-Serine + Hydrogen sulfide <=> L-Cysteine + H2O (R00891, EC 4.2.1.22). Catalysed by cystathionine beta-synthase: I206_106493.
  L-Serine <=> 5,10-Methylenetetrahydromethanopterin. L-Serine + 5,6,7,8-Tetrahydromethanopterin <=> 5,10-Methylenetetrahydromethanopterin + Glycine + H2O (R09099, EC 2.1.2.1). Catalysed by glycine hydroxymethyltransferase: I206_101842.
  UDP-N-acetyl-alpha-D-glucosamine <=> Chitin. UDP-N-acetyl-alpha-D-glucosamine + Chitin <=> UDP + Chitin (R02335, EC 2.4.1.16). Catalysed by chitin synthase: I206_101275 (30168417), I206_102851 (30171572), I206_105492 (30171974), I206_105391 (30172071), I206_106232 (30173427), I206_101544 (30174852), I206_102230 (30175967), I206_104939 (96955752).
  Chitin <=> N-Acetyl-D-glucosamine. Chitin + H2O <=> N-Acetyl-D-glucosamine + Chitin (R01206, EC 3.2.1.14). Catalysed by chitinase: I206_100744 (30168952), I206_105384 (30172078), I206_105380 (30172081), I206_105378 (30172083), I206_105367 (30172093), I206_106037 (30173229).
  Chitin <=> Chitosan. Chitin + n H2O <=> Chitosan + n Acetate (R02333, EC 3.5.1.41). Catalysed by chitin deacetylase: I206_104781 (30170689), I206_107034 (30173792), I206_107336 (30174031).
  Chitin <=> Chitobiose. Chitin + H2O <=> Chitobiose + Chitin (R02334, EC 3.2.1.14). Catalysed by chitinase: I206_100744, I206_105384, I206_105380, I206_105378, I206_105367, I206_106037.
  Uroporphyrinogen I <=> Coproporphyrinogen I. Uroporphyrinogen I <=> Coproporphyrinogen I + 4 CO2 (R04972, EC 4.1.1.37). Catalysed by uroporphyrinogen decarboxylase: I206_103690.
  Heme <=> Cytochrome c. Cytochrome c <=> Apocytochrome c + Heme (R02480, EC 4.4.1.17). Catalysed by cytochrome c heme-lyase: I206_104395 (30172392), I206_107008 (30173818).
  Heme O <=> Heme A. Heme O + H2O + 2 Acceptor <=> Heme A + 2 Reduced acceptor (R07412, EC 1.17.99.9). Catalysed by heme a synthase: I206_106667 (30175812).
  Heme <=> Biliverdin. Heme + 6 Reduced ferredoxin + 3 Oxygen + 6 H+ <=> Biliverdin + Fe2+ + CO + 6 Oxidized ferredoxin + 3 H2O (R11579, EC 1.14.15.20). Catalysed by heme oxygenase (biliverdin-producing, ferredoxin): I206_106894 (30173929).
  Hydroxyproline <=> L-1-Pyrroline-3-hydroxy-5-carboxylate. Hydroxyproline + NAD+ <=> L-1-Pyrroline-3-hydroxy-5-carboxylate + NADH + H+ (R03291, EC 1.5.1.2). Catalysed by pyrroline-5-carboxylate reductase: I206_106988.
  Hydroxyproline <=> L-1-Pyrroline-3-hydroxy-5-carboxylate. Hydroxyproline + NADP+ <=> L-1-Pyrroline-3-hydroxy-5-carboxylate + NADPH + H+ (R03293, EC 1.5.1.2). Catalysed by pyrroline-5-carboxylate reductase: I206_106988.
  UMP <=> Uridine. UMP + H2O <=> Uridine + Orthophosphate (R00963, EC 3.1.3.5). Catalysed by 5'-nucleotidase: I206_107262.
  UMP <=> Uracil. UMP + Diphosphate <=> Uracil + 5-Phospho-alpha-D-ribose 1-diphosphate (R00966, EC 2.4.2.9). Catalysed by uracil phosphoribosyltransferase: I206_107525 (30174222), I206_107540 (30174237).
  UMP <=> Uridine. UTP + Uridine <=> UDP + UMP (R00967). Catalysed by uridine kinase: I206_105274.
  UMP <=> Uridine. GTP + Uridine <=> GDP + UMP (R00968, EC 2.7.1.48). Catalysed by uridine kinase: I206_105274.
  UMP <=> Uridine. ITP + Uridine <=> IDP + UMP (R00970). Catalysed by uridine kinase: I206_105274.
  UMP <=> Uridine. dGTP + Uridine <=> dGDP + UMP (R01880). Catalysed by uridine kinase: I206_105274.
  UMP <=> Uridine. dTTP + Uridine <=> dTDP + UMP (R02097). Catalysed by uridine kinase: I206_105274.
  UMP <=> Uridine. dCTP + Uridine <=> dCDP + UMP (R02327). Catalysed by uridine kinase: I206_105274.
  UMP <=> Uridine. dUTP + Uridine <=> dUDP + UMP (R02332). Catalysed by uridine kinase: I206_105274.
  Riboflavin <=> FMN. FMN + H2O <=> Riboflavin + Orthophosphate (R00548, EC 3.1.3.2). Catalysed by acid phosphatase: I206_105922; low molecular weight phosphotyrosine protein phosphatase: I206_103214.
  Thiamin diphosphate <=> Thiamin triphosphate. Thiamin diphosphate + ADP <=> Thiamin triphosphate + AMP (R11319, EC 2.7.4.3). Catalysed by adenylate kinase: I206_100926.
  1-Phosphatidyl-D-myo-inositol <=> Inositol 1-phosphate. 1-Phosphatidyl-D-myo-inositol + H2O <=> Inositol 1-phosphate + 1,2-Diacyl-sn-glycerol (R03332, EC 3.1.4.11, 4.6.1.13). Catalysed by 1-phosphatidylinositol phosphodiesterase: I206_100485 (30169211), I206_107295 (30173530); phosphatidylinositol phospholipase C, delta: I206_100259.
  Inositol 1-phosphate <=> myo-Inositol. Inositol 1-phosphate + H2O <=> myo-Inositol + Orthophosphate (R01185, EC 3.1.3.25). Catalysed by myo-inositol-1(or 4)-monophosphatase: I206_107681, I206_106594.
  myo-Inositol <=> 2,4,6/3,5-Pentahydroxycyclohexanone. myo-Inositol + NAD+ <=> 2,4,6/3,5-Pentahydroxycyclohexanone + NADH + H+ (R01183, EC 1.1.1.18). Catalysed by myo-inositol 2-dehydrogenase / D-chiro-inositol 1-dehydrogenase: I206_102986 (30171708).
  myo-Inositol + CDP-diacylglycerol <=> 1-Phosphatidyl-D-myo-inositol. CDP-diacylglycerol + myo-Inositol <=> CMP + 1-Phosphatidyl-D-myo-inositol (R01802, EC 2.7.8.11). Catalysed by CDP-diacylglycerol--inositol 3-phosphatidyltransferase: I206_100513 (30169183).
  1-Phosphatidyl-D-myo-inositol <=> 1-Phosphatidyl-1D-myo-inositol 3-phosphate. ATP + 1-Phosphatidyl-D-myo-inositol <=> ADP + 1-Phosphatidyl-1D-myo-inositol 3-phosphate (R03362, EC 2.7.1.137). Catalysed by phosphatidylinositol 3-kinase: I206_103401 (30169964).
  1-Phosphatidyl-D-myo-inositol <=> 1-Phosphatidyl-1D-myo-inositol 3-phosphate. 1-Phosphatidyl-1D-myo-inositol 3-phosphate + H2O <=> 1-Phosphatidyl-D-myo-inositol + Orthophosphate (R03363, EC 3.1.3.67). Catalysed by phosphatidylinositol-3,4,5-trisphosphate 3-phosphatase and dual-specificity protein phosphatase PTEN: I206_102070 (30175206).
  1-Phosphatidyl-D-myo-inositol <=> 1-Phosphatidyl-1D-myo-inositol 4-phosphate. 1-Phosphatidyl-1D-myo-inositol 4-phosphate + H2O <=> 1-Phosphatidyl-D-myo-inositol + Orthophosphate (R11680, EC 3.1.3.-). Catalysed by phosphatidylinositol 4-phosphatase: I206_106712 (30175768); phosphatidylinositol 4-phosphatase: I206_106665 (96955771).
  1-Phosphatidyl-1D-myo-inositol 4-phosphate <=> 1-Phosphatidyl-D-myo-inositol 4,5-bisphosphate. 1-Phosphatidyl-D-myo-inositol 4,5-bisphosphate + H2O <=> 1-Phosphatidyl-1D-myo-inositol 4-phosphate + Orthophosphate (R04404, EC 3.1.3.36). Catalysed by inositol polyphosphate 5-phosphatase INPP5B/F: I206_100915 (30168780); synaptojanin: I206_102527 (30171247).
  (GlcN)1 (Ino(acyl)-P)1 (Man)4 (EtN)1 (P)1 <=> (GlcN)1 (Ino(acyl)-P)1 (Man)4 (EtN)2 (P)2. Phosphatidylethanolamine + G00140 <=> 1,2-Diacyl-sn-glycerol + G00141 (R05923, EC 2.7.-.-). Catalysed by GPI ethanolamine phosphate transferase 2/3 subunit F: I206_106639; GPI ethanolamine phosphate transferase 3 subunit O: I206_102695.
  (GlcN)1 (Ino(acyl)-P)1 (Man)4 (EtN)2 (P)2 <=> (GlcN)1 (Ino(acyl)-P)1 (Man)4 (EtN)3 (P)3. Phosphatidylethanolamine + G00141 <=> 1,2-Diacyl-sn-glycerol + G00151 (R05924, EC 2.7.-.-). Catalysed by GPI ethanolamine phosphate transferase 2/3 subunit F: I206_106639.
  Menaquinone <=> Menaquinol. Menaquinone + H+ + NADH <=> Menaquinol + NAD+ (R02964, EC 1.6.5.2). Catalysed by NAD(P)H dehydrogenase (quinone): I206_103177 (30170188), I206_103176 (30170189).
  2-Polyprenyl-6-methoxyphenol <=> 2-Polyprenyl-6-methoxy-1,4-benzoquinone. 2-Polyprenyl-6-methoxyphenol + Oxygen <=> 2-Polyprenyl-6-methoxy-1,4-benzoquinone + H2O (R08773, EC 1.14.13.-). Catalysed by 4-hydroxy-3-polyprenylbenzoate 5-hydroxylase / 2-methoxy-6-polyprenylphenol 4-hydroxylase: I206_105949.
  2-Polyprenyl-6-methoxy-1,4-benzoquinone <=> 2-Polyprenyl-3-methyl-6-methoxy-1,4-benzoquinone. 2-Polyprenyl-6-methoxy-1,4-benzoquinone + S-Adenosyl-L-methionine <=> 2-Polyprenyl-3-methyl-6-methoxy-1,4-benzoquinone + S-Adenosyl-L-homocysteine (R08774). Catalysed by 2-methoxy-6-polyprenyl-1,4-benzoquinol methylase: I206_104319.
  L-Homocysteine <=> L-Methionine. S-Methyl-L-methionine + L-Homocysteine <=> 2 L-Methionine (R11063, EC 2.1.1.10). Catalysed by homocysteine S-methyltransferase: I206_102028 (30175249).
  Sucrose <=> D-Glucose + D-Fructose. Sucrose + H2O <=> D-Fructose + D-Glucose (R00801, EC 3.2.1.20, 3.2.1.26). Catalysed by alpha-glucosidase: I206_100639 (30169055), I206_102815 (30171538), I206_102820 (30171543); beta-fructofuranosidase: I206_100668 (30169026).
  alpha,alpha-Trehalose <=> D-Glucose. alpha,alpha-Trehalose + H2O <=> 2 D-Glucose (R00010, EC 3.2.1.28). Catalysed by alpha,alpha-trehalase: I206_103353 (30170010), I206_105348 (30172111).
  UDP-glucose <=> alpha,alpha'-Trehalose 6-phosphate. UDP-glucose + alpha-D-Glucose 6-phosphate <=> UDP + alpha,alpha'-Trehalose 6-phosphate (R02737, EC 2.4.1.15). Catalysed by trehalose 6-phosphate synthase: I206_101057 (30168638); trehalose 6-phosphate synthase/phosphatase: I206_103414 (30169951).
  alpha,alpha'-Trehalose 6-phosphate <=> alpha,alpha-Trehalose. alpha,alpha'-Trehalose 6-phosphate + H2O <=> alpha,alpha-Trehalose + Orthophosphate (R02778, EC 3.1.3.12). Catalysed by trehalose 6-phosphate synthase/phosphatase: I206_103414.
  Cellobiose <=> D-Glucose. Cellobiose + H2O <=> 2 D-Glucose (R00306, EC 3.2.1.21). Catalysed by beta-glucosidase: I206_107839; beta-glucosidase: I206_100213, I206_102977, I206_105671, I206_105421.
  Cellulose <=> Cellodextrin. Cellulose + H2O <=> Cellulose + Cellodextrin (R11307, EC 3.2.1.4). Catalysed by endoglucanase: I206_101306 (30168387), I206_102460 (30171179), I206_106392 (30175565).
  Cellodextrin <=> Cellobiose. Cellodextrin + (n-2) H2O <=> (n-2) D-Glucose + Cellobiose (R02887, EC 3.2.1.21). Catalysed by beta-glucosidase: I206_107839; beta-glucosidase: I206_100213, I206_102977, I206_105671, I206_105421.
  Cellodextrin <=> Cellobiose (R11308, EC 3.2.1.4). Catalysed by endoglucanase: I206_101306, I206_102460, I206_106392.
  UDP-glucose <=> 1,3-beta-D-Glucan. UDP-glucose + 1,3-beta-D-Glucan <=> UDP + 1,3-beta-D-Glucan (R03118, EC 2.4.1.34). Catalysed by 1,3-beta-glucan synthase: I206_107312 (30173513).
  1,3-beta-D-Glucan <=> D-Glucose. 1,3-beta-D-Glucan + H2O <=> D-Glucose + 1,3-beta-D-Glucan (R00308, EC 3.2.1.58). Catalysed by glucan 1,3-beta-glucosidase: I206_105049 (30170958), I206_102618 (30171341), I206_105487 (30171979), I206_104007 (30172788), I206_103930 (30172866), I206_107293 (30173532), I206_101766 (30174632), I206_101659 (30174741).
  beta-D-Glucoside <=> D-Glucose. beta-D-Glucoside + H2O <=> D-Glucose + ROH (R03527, EC 3.2.1.21). Catalysed by beta-glucosidase: I206_107839; beta-glucosidase: I206_100213, I206_102977, I206_105671, I206_105421.
  D-Glucuronolactone <=> D-Glucarate. D-Glucuronolactone + NAD+ + 2 H2O <=> D-Glucarate + NADH + H+ (R02957, EC 1.2.1.3). Catalysed by aldehyde dehydrogenase (NAD+): I206_104517, I206_107240, I206_106741; aldehyde dehydrogenase family 7 member A1: I206_106391.
  L-Xylulose <=> L-Arabitol. L-Arabitol + NAD+ <=> L-Xylulose + NADH + H+ (R01903, EC 1.1.1.12). Catalysed by L-arabinitol 4-dehydrogenase: I206_104403 (30172383).
  O-Succinyl-L-homoserine <=> 2-Oxobutanoate. O-Succinyl-L-homoserine + H2O <=> 2-Oxobutanoate + Succinate + Ammonia (R00999, EC 2.5.1.48). Catalysed by cystathionine gamma-synthase: I206_102660.
  O-Succinyl-L-homoserine <=> L-Homocysteine. O-Succinyl-L-homoserine + Hydrogen sulfide <=> L-Homocysteine + Succinate (R01288, EC 2.5.1.48). Catalysed by cystathionine gamma-synthase: I206_102660.
  Indole-3-acetaldehyde <=> Indole-3-acetate. Indole-3-acetaldehyde + NAD+ + H2O <=> Indole-3-acetate + NADH + H+ (R02678, EC 1.2.1.3). Catalysed by aldehyde dehydrogenase (NAD+): I206_104517, I206_107240, I206_106741; aldehyde dehydrogenase family 7 member A1: I206_106391.
  (Indol-3-yl)acetamide <=> Indole-3-acetate. (Indol-3-yl)acetamide + H2O <=> Indole-3-acetate + Ammonia (R03096, EC 3.5.1.4). Catalysed by amidase: I206_101028, I206_107509, I206_102184, I206_102204.
  L-Tryptophan <=> Indolepyruvate. L-Tryptophan + 2-Oxoglutarate <=> Indolepyruvate + L-Glutamate (R00684, EC 2.6.1.27). Catalysed by tryptophan aminotransferase: I206_106916 (30173908).
  L-Formylkynurenine <=> Formylanthranilate. L-Formylkynurenine + H2O <=> Formylanthranilate + L-Alanine (R03936, EC 3.7.1.3). Catalysed by kynureninase: I206_100496.
  Anthranilate <=> L-Kynurenine. L-Kynurenine + H2O <=> Anthranilate + L-Alanine (R00987, EC 3.7.1.3). Catalysed by kynureninase: I206_100496.
  L-Kynurenine <=> 4-(2-Aminophenyl)-2,4-dioxobutanoate. L-Kynurenine + 2-Oxoglutarate <=> 4-(2-Aminophenyl)-2,4-dioxobutanoate + L-Glutamate (R01956, EC 2.6.1.7). Catalysed by kynurenine aminotransferase: I206_104400 (30172386).
  3-Hydroxyanthranilate <=> Cinnavalininate. 2 3-Hydroxyanthranilate + 4 Oxygen <=> Cinnavalininate + 2 Superoxide + 2 Hydrogen peroxide + 2 H+ (R02670, EC 1.11.1.6). Catalysed by catalase: I206_103053, I206_102768.
  Nicotinate D-ribonucleotide <=> Nicotinate. Nicotinate D-ribonucleotide + Diphosphate + ADP + Orthophosphate <=> Nicotinate + 5-Phospho-alpha-D-ribose 1-diphosphate + ATP + H2O + H+ (R01724, EC 6.3.4.21). Catalysed by nicotinate phosphoribosyltransferase: I206_104591 (30170494).
  Nicotinate <=> Nicotinamide. Nicotinamide + H2O <=> Nicotinate + Ammonia (R01268, EC 3.5.1.19). Catalysed by nicotinamidase: I206_106400 (30175573).
  Nicotinate D-ribonucleotide <=> Deamino-NAD+. Deamino-NAD+ + H2O <=> AMP + Nicotinate D-ribonucleotide (R03004, EC 3.6.1.22). Catalysed by NAD+ diphosphatase: I206_105413 (30172050).
  Nicotinate D-ribonucleotide <=> Nicotinate D-ribonucleoside. Nicotinate D-ribonucleotide + H2O <=> Nicotinate D-ribonucleoside + Orthophosphate (R03346, EC 3.1.3.5). Catalysed by 5'-nucleotidase: I206_107262.
  Nicotinate D-ribonucleotide <=> Nicotinate D-ribonucleoside. Nicotinate D-ribonucleotide + ADP <=> Nicotinate D-ribonucleoside + ATP (R03347, EC 2.7.1.173). Catalysed by nicotinamide/nicotinate riboside kinase: I206_106114 (30173307).
  NAD+ <=> NADP+. ATP + NAD+ <=> ADP + NADP+ (R00104, EC 2.7.1.23). Catalysed by NAD+ kinase: I206_106007 (30173199).

This pathway is Metabolic pathways - Kwoniella pini.
KEGG pathway kpin01100
